P_copri_DSM18205 (cumbof/muODE): PWY-8086-GS
Organism: an organism or community that the file does not name
3 reactions and 4 genes.

1. (S)-Lactate:NAD+ oxidoreductase, EC 1.1.1.27
   NAD + L-Lactate <=> H+ + Pyruvate + NADH  (cytosol)
   Genes: NZ_GG662013_1_186

2. 3-Mercaptolactate:NAD+ oxidoreductase, EC 1.1.1.27
   NAD + 3-Mercaptolactate <=> H+ + NADH + Mercaptopyruvate  (cytosol)
   Genes: NZ_GG662013_1_186

3. methylmalonyl-CoA carboxy-lyase, EC 4.1.1.9
   H+ + L-methylmalonyl-CoA => CO2 + Propionyl-CoA  (cytosol)
   Genes: (NZ_GG662007_1_82 and NZ_GG662007_1_85) or NZ_GG662012_1_179